De Novo Triacylglycerol Biosynthesis TG(i-24:0/a-21:0/19:0) (SMP0042922, PW043826)

Organism: Homo sapiens
Category: Metabolic

Summary:
A triglyceride (TG, triacylglycerol, TAG, or triacylglyceride) is an ester derived from glycerol and three fatty acids. Triglycerides are the main constituents of body fat in humans and other animals, as well as vegetable fat. They are also present in the blood to enable the bidirectional transference of adipose fat and blood glucose from the liver, and are a major component of human skin oils. (Wikipedia) De novo biosynthesis of triglycerides is also known as the phosphatidic acid pathway, and it is mainly associated with the liver and adipose tissue. All membrane-localized enzymes are coloured dark green in the image. First, dihydroxyacetone phosphate (or glycerone phosphate) from glycolysis is used by the cytosolic enzyme glycerol-3-phosphate dehydrogenase [NAD(+)] to synthesize sn-glycerol 3-phosphate. Second, the mitochondrial outer membrane enzyme glycerol-3-phosphate acyltransferase esterifies an acyl-group to the sn-1 position of sn-glycerol 3-phosphate to form 1-acyl-sn-glycerol 3-phosphate (lysophosphatidic acid or LPA). The next three steps are localized to the endoplasmic reticulum membrane. The enzyme 1-acyl-sn-glycerol-3-phosphate acyltransferase converts LPA into phosphatidic acid (1,2-diacyl-sn-glycerol 3-phosphate) by esterifying an acyl-group to the sn-2 position of the glycerol backbone. Next, magnesium-dependent phosphatidate phosphatase catalyzes the conversion of phosphatidic acid into diacylglycerol. Last, the enzyme diacylglycerol O-acyltransferase synthesizes triacylglycerol from diacylglycerol and a fatty acyl-CoA.

Reactions:
1. NADH + Dihydroxyacetone phosphate + Hydrogen Ion => NAD + Glycerol 3-phosphate; catalyst: Glycerol-3-phosphate dehydrogenase [NAD(+)], cytoplasmic (GPD1)
2. Isotetracosanoyl-CoA + Glycerol 3-phosphate => Coenzyme A + LPA(i-24:0/0:0); catalyst: Glycerol-3-phosphate acyltransferase 1, mitochondrial (GPAM)
3. Anteisoheneicosanoyl-CoA + LPA(i-24:0/0:0) => Coenzyme A + PA(i-24:0/a-21:0); catalyst: 1-acyl-sn-glycerol-3-phosphate acyltransferase alpha (AGPAT1)
4. PA(i-24:0/a-21:0) + Water => DG(i-24:0/a-21:0/0:0) + Phosphate; catalyst: Phosphatidate phosphatase LPIN1 (LPIN1)
5. Nonadecanoyl-CoA + DG(i-24:0/a-21:0/0:0) => Coenzyme A + TG(i-24:0/a-21:0/19:0); catalyst: Diacylglycerol O-acyltransferase 1 (DGAT1)

Linked pathways:
Glycolysis via Dihydroxyacetone phosphate

Proteins:
Glycerol-3-phosphate acyltransferase 1, mitochondrial (GPAM, Q9HCL2); Glycerol-3-phosphate dehydrogenase [NAD(+)], cytoplasmic (GPD1, P21695); 1-acyl-sn-glycerol-3-phosphate acyltransferase alpha (AGPAT1, Q99943); Diacylglycerol O-acyltransferase 1 (DGAT1, O75907); Phosphatidate phosphatase LPIN1 (LPIN1, Q14693)

Metabolites:
Anteisoheneicosanoyl-CoA; Coenzyme A; DG(i-24:0/a-21:0/0:0); Dihydroxyacetone phosphate; Glycerol 3-phosphate; Hydrogen Ion; Isotetracosanoyl-CoA; LPA(i-24:0/0:0); NAD; NADH; Nonadecanoyl-CoA; PA(i-24:0/a-21:0); Phosphate; TG(i-24:0/a-21:0/19:0); Water

References:
PMID 18238778, PMID 21873652, PMID 16214399, PMID 8944226, PMID 24549054, PMID 7772607, PMID 14702039, PMID 17974005